iPae_1146 (maxm4/paSAmcs): Quorum sensing
Organism: Pseudomonas aeruginosa PAO1
8 reactions and 9 genes.

- H+ + 3-oxodecanoyl-acp + Anthranilate <=> H2O + CO2 + 2-heptyl-4-quinolone + ACP in the cytoplasm. HHQ synthesis, encoded by pqsA [PA0996] and pqsB [PA0997] and pqsC [PA0998] and pqsD [PA0999].
- 3-oxododecanoyl-acp + S-Adenosyl-L-methionine <=> H+ + ACP + N-(3-oxo-dodecanoyl)-L-homoserine lactone + 5-Methylthioadenosine in the cytoplasm. N-(3-oxo-dodecanoyl)-L-homoserine lactone synthase (EC 2.3.1.184), encoded by lasI [PA1432].
- H2O + (R)-3-Hydroxydecanoyl-[acyl-carrier protein] <=> ACP + cis-2-Decenoic acid in the cytoplasm. cis-2-Decenoic acid(DSF) synthase (EC 4.2.1.17), encoded by PA0745.
- (S)-Hydroxydecanoyl-CoA + H2O <=> CoA + cis-2-Decenoic acid in the cytoplasm. cis-2-Decenoic acid(DSF) synthase (EC 4.2.1.17), encoded by PA0745.
- H2O + N-(3-oxo-dodecanoyl)-L-homoserine lactone <=> H+ + 3-Oxododecanoate + homoserine lactone in the cytoplasm. 3-oxo-C12-homoserine lactone acylase, encoded by pvdQ [PA2385].
- H2O + N-Butyryl-L-homoserine lactone <=> H+ + Butyrate + homoserine lactone in the cytoplasm. C4-homoserine lactone acylase, encoded by pvdQ [PA2385].
- FADH2 + O2 + 2-heptyl-4-quinolone <=> FAD + H2O + 2-heptyl-3-hydroxy-4-quinolone in the cytoplasm. probable FAD-dependent monooxygenase, encoded by pqsH [PA2587].
- Butyryl-ACP + S-Adenosyl-L-methionine => H+ + ACP + 5-Methylthioadenosine + N-Butyryl-L-homoserine lactone in the cytoplasm. N-butyryl-L-homoserine lactone synthase (EC 2.3.1.184), encoded by rhlI [PA3476].